One subsystem of EMBL GEMs Numidum massiliense mt3, a genome-scale metabolic model of Numidum massiliense mt3: 3 reactions and 2 genes.
The model file names no subsystems; reactions are grouped by the subsystem or pathway that their identifiers have in BiGG, VMH, KEGG or MetaCyc, so a group may be only a fragment of its pathway.

reaction | equation | compartment | EC | gene rule | PMID
Glycerate kinase | ATP + (R)-Glycerate → 3-Phospho-D-glycerate + ADP + H+ | cytosol | 2.7.1.31 | WP_082415740.1 | -
Glycolate dehydrogenase (NAD) | Glyoxylate + H+ + Nicotinamide adenine dinucleotide - reduced → Glycolate + Nicotinamide adenine dinucleotide | cytosol | 1.1.1.79 | WP_054950149.1 | -
Glycolate dehydrogenase (NADP) | Glyoxylate + H+ + Nicotinamide adenine dinucleotide phosphate - reduced → Glycolate + Nicotinamide adenine dinucleotide phosphate | cytosol | 1.1.1.79 | WP_054950149.1 | -

Genes: WP_082415740.1, WP_054950149.1

Subsystem: Glyoxylate Metabolism